Generic genome-scale metabolic model of Homo sapiens (QuantitativeBiology/ai-hackathon-humangem): Drug metabolism (part 2 of 4)
Organism: Homo sapiens
572 reactions and 54 genes.

142. efflux of simvastatin dihydroxy acid form into bile (MAR12838)
   ATP [cytosol] + H2O [cytosol] + simvastatin dihydroxy acid form [cytosol] => ADP [cytosol] + H+ [cytosol] + Pi [cytosol] + simvastatin dihydroxy acid form [extracellular]
   Genes: ABCB1
   Evidence: PMID 19482594, 16321621, 15497697
   Note: ISBN:9780071769396

143. efflux of simvastatin dihydroxy acid form into hepatic vein (MAR12840)
   simvastatin dihydroxy acid form [cytosol] <=> simvastatin dihydroxy acid form [extracellular]
   Evidence: PMID 1971563

144. conversion of open acid form to lactone form of simvastatin (MAR12845)
   ATP + simvastatin dihydroxy acid form => AMP + PPi + simvastatin lactone form  (cytosol)
   Evidence: PMID 11950779

145. SMVitr (MAR13012)
   simvastatin lactone form [cytosol] <=> simvastatin lactone form [endoplasmic reticulum]

146. formation of 3,5-dihydrodoil simvastatin (MAR12363), EC 1.14.13.-, 1.14.14.1
   H+ + NADPH + O2 + simvastatin lactone form => NADP+ + 3',5'-dihydrodiol-simvastatin-lactone form  (endoplasmic reticulum)
   Genes: CYP2D6 or CYP3A5 or CYP2C8 or CYP3A4
   Evidence: PMID 9321523

147. 35DSMVitr (MAR12890)
   3',5'-dihydrodiol-simvastatin-lactone form [endoplasmic reticulum] <=> 3',5'-dihydrodiol-simvastatin-lactone form [cytosol]

148. efflux of 3,5-dihydrodiol-simvastatin-lactone form into bile (MAR12364)
   ATP [cytosol] + H2O [cytosol] + 3',5'-dihydrodiol-simvastatin-lactone form [cytosol] => ADP [cytosol] + H+ [cytosol] + Pi [cytosol] + 3',5'-dihydrodiol-simvastatin-lactone form [extracellular]
   Evidence: PMID 19482594, 16321621, 15497697
   Note: ISBN:9780071769396

149. oxidation of simvastatin to 6-beta-hydroxy simvastatin (MAR12439), EC 1.14.13.-, 1.14.14.1
   H+ + NADPH + O2 + simvastatin lactone form => H2O + NADP+ + 6'-beta-hydroxy simvastatin lactone  (endoplasmic reticulum)
   Genes: CYP2D6 or CYP3A5 or CYP2C8 or CYP3A4
   Evidence: PMID 9321523, 9804052, 1976071, 1971563, 15998357, 9217719, 16388406

150. cytochrome P450 (MAR12381), EC 1.14.13.-, 1.14.14.1
   6'-beta-hydroxy simvastatin lactone => 3'-hydroxy-simvastatin-lactone form  (endoplasmic reticulum)
   Genes: CYP2D6 or CYP3A5 or CYP2C8 or CYP3A4
   Evidence: PMID 9321523, 9804052, 1976071, 1971563, 15998357, 9217719, 16388406

151. 3HSMVitr (MAR12899)
   3'-hydroxy-simvastatin-lactone form [endoplasmic reticulum] <=> 3'-hydroxy-simvastatin-lactone form [cytosol]

152. conversion of 3-hydroxy simvastatin lactone to acid form (MAR12379), EC 3.1.1.2
   H2O + 3'-hydroxy-simvastatin-lactone form => H+ + 3'-hydroxy-simvastatin-acid form  (cytosol)
   Genes: PON3
   Evidence: PMID 1976071, 9321523

153. efflux of 3-hydroxy-simvastatin-acid form into bile (MAR12380)
   ATP [cytosol] + H2O [cytosol] + 3'-hydroxy-simvastatin-acid form [cytosol] => ADP [cytosol] + H+ [cytosol] + Pi [cytosol] + 3'-hydroxy-simvastatin-acid form [extracellular]
   Evidence: PMID 19482594, 16321621, 15497697
   Note: ISBN:9780071769396

154. 6HSMVitr (MAR12918)
   6'-beta-hydroxy simvastatin lactone [endoplasmic reticulum] <=> 6'-beta-hydroxy simvastatin lactone [cytosol]

155. conversion of 6-beta-hydroxy simvastatin lactone to acid form (MAR12437), EC 3.1.1.2
   H2O + 6'-beta-hydroxy simvastatin lactone => H+ + 6'-beta-hydroxy simvastatin acid  (cytosol)
   Genes: PON3
   Evidence: PMID 1976071, 9321523

156. efflux of 6-beta-hydroxy simvastatin acid into bile (MAR12438)
   ATP [cytosol] + H2O [cytosol] + 6'-beta-hydroxy simvastatin acid [cytosol] => ADP [cytosol] + H+ [cytosol] + Pi [cytosol] + 6'-beta-hydroxy simvastatin acid [extracellular]
   Evidence: PMID 19482594, 16321621, 15497697
   Note: ISBN:9780071769396

157. oxidation of simvastatin to 6-exomethylene lactone form (MAR12443), EC 1.14.13.-, 1.14.14.1
   H+ + NADPH + O2 + simvastatin lactone form => 2 H2O + NADP+ + 6'-exomethylene-simvastatin-lactone form  (endoplasmic reticulum)
   Genes: CYP2D6 or CYP3A5 or CYP2C8 or CYP3A4
   Evidence: PMID 9321523, 9804052, 1976071, 1971563, 15998357, 9217719, 16388406

158. cytochrome P450 (MAR12427), EC 1.14.13.-, 1.14.14.1
   NADPH + 2 O2 + 6'-exomethylene-simvastatin-lactone form => H2O2 + NADP+ + 6'-beta-carboxy-simvastatin-lactone form  (endoplasmic reticulum)
   Genes: CYP2D6 or CYP3A5 or CYP2C8 or CYP3A4
   Evidence: PMID 9321523, 9804052, 1976071, 1971563, 15998357, 9217719, 16388406

159. 6CSMVitr (MAR12914)
   6'-beta-carboxy-simvastatin-lactone form [cytosol] <=> 6'-beta-carboxy-simvastatin-lactone form [endoplasmic reticulum]

160. oxidation of 6-exomethylene simvastatin to 6-beta-hydroxy methyl simvastatin (MAR12436), EC 1.14.13.-, 1.14.14.1
   H+ + H2O + NADPH + O2 + 6'-exomethylene-simvastatin-lactone form => H2O2 + NADP+ + 6'-beta-hydroxy-methyl-simvastatin-lactone form  (endoplasmic reticulum)
   Genes: CYP2D6 or CYP3A5 or CYP2C8 or CYP3A4
   Evidence: PMID 9321523, 9804052, 1976071, 1971563, 15998357, 9217719, 16388406

161. 6HMSMVitr (MAR12917)
   6'-beta-hydroxy-methyl-simvastatin-lactone form [cytosol] <=> 6'-beta-hydroxy-methyl-simvastatin-lactone form [endoplasmic reticulum]

162. SMVACIDitr (MAR13020)
   simvastatin dihydroxy acid form [cytosol] <=> simvastatin dihydroxy acid form [endoplasmic reticulum]

163. glucuronidation of the open acid form of simvastatin (MAR12843), EC 2.4.1.17
   UDP-glucuronate + simvastatin dihydroxy acid form => UDP + simvastatin-acyl-glucuronide  (endoplasmic reticulum)
   Genes: UGT1A1 or UGT1A3
   Evidence: PMID 11950779

164. beta-glucuronidase (MAR12839), EC 3.2.1.31
   H2O + simvastatin-acyl-glucuronide => glucuronate + H+ + simvastatin dihydroxy acid form  (endoplasmic reticulum)
   Evidence: PMID 11950779

165. spontaneous conversion of glucuronide to lactone form of simvastatin (MAR12842)
   simvastatin-acyl-glucuronide => glucuronate + simvastatin lactone form  (endoplasmic reticulum)
   Evidence: PMID 11950779

166. efflux of rosuvastatin by BCRP from the enterocytes into lumen (MAR12828), EC 7.6.2.2
   ATP [cytosol] + H2O [cytosol] + rosuvastatin [cytosol] => ADP [cytosol] + H+ [cytosol] + Pi [cytosol] + rosuvastatin [extracellular]
   Genes: ABCG2
   Note: https://link.springer.com/chapter/10.1007/978-1-4419-0840-7_2

167. exit of rosuvastatin into hepatic vein (MAR12834)
   rosuvastatin [cytosol] <=> rosuvastatin [extracellular]
   Evidence: PMID 11256847, 14693307

168. RSVitr (MAR13018)
   rosuvastatin [cytosol] <=> rosuvastatin [endoplasmic reticulum]

169. demethylation of rosuvastatin in hepatocytes (MAR12792), EC 1.14.13.-
   H+ + NADPH + O2 + rosuvastatin => formaldehyde + H2O + NADP+ + N-desmethyl-rosuvastatin  (endoplasmic reticulum)
   Genes: CYP2C9 or CYP2C19
   Evidence: PMID 14693307, 11256847, 22108655

170. NDERSVitr (MAR12970)
   N-desmethyl-rosuvastatin [cytosol] <=> N-desmethyl-rosuvastatin [endoplasmic reticulum]

171. glucuronidation of rosuvastatin in hepatocytes (MAR12829)
   UDP-glucuronate + rosuvastatin => UDP + rosuvastatin-glucuronide  (endoplasmic reticulum)
   Genes: UGT1A1 or UGT1A3 or UGT2B7
   Evidence: PMID 14693307, 11256847, 22108655, 26412035

172. spontaneous conversion to rosuvastatin-5S-lactone in hepatocytes (MAR12830)
   rosuvastatin-glucuronide => glucuronate + rosuvastatin-5S-lactone  (endoplasmic reticulum)
   Evidence: PMID 14693307, 11256847, 22108655, 11950779, 15801541

173. RSVLACitr (MAR12981)
   rosuvastatin-5S-lactone [cytosol] <=> rosuvastatin-5S-lactone [endoplasmic reticulum]

174. beta-glucuronidase of rosuvastatin-glucuronide in hepatocytes (MAR12833)
   H2O + rosuvastatin-glucuronide => glucuronate + H+ + rosuvastatin  (endoplasmic reticulum)
   Evidence: PMID 14693307, 11256847, 22108655, 11950779, 15801541

175. isomerization of pravastatin to 3-alpha-iso-pravastatin in hepatocytes (MAR12382)
   pravastatin => 3-alpha-iso-pravastatin  (cytosol)
   Evidence: PMID 9929499, 1680649, 11192473, 9804052

176. efflux of 3-alpha-iso-pravastatin into bile (MAR12383)
   ATP [cytosol] + H2O [cytosol] + 3-alpha-iso-pravastatin [cytosol] => ADP [cytosol] + H+ [cytosol] + Pi [cytosol] + 3-alpha-iso-pravastatin [extracellular]
   Genes: ABCC2 or ABCB11 or ABCG2
   Evidence: PMID 16714062, 17177112

177. 3-alpha-iso-pravastatin exit into portal blood (MAR12384)
   3-alpha-iso-pravastatin [cytosol] <=> 3-alpha-iso-pravastatin [extracellular]
   Evidence: PMID 11192473

178. 3ISPVSitr (MAR12900)
   3-alpha-iso-pravastatin [endoplasmic reticulum] <=> 3-alpha-iso-pravastatin [cytosol]

179. isomerization of pravastatin to 6-epi-pravastatin in hepatocytes (MAR12430)
   pravastatin => 6-epipravastatin  (cytosol)
   Evidence: PMID 9929499, 1680649, 11192473, 9804052

180. efflux of 6-epipravastatin into bile (MAR12428)
   ATP [cytosol] + H2O [cytosol] + 6-epipravastatin [cytosol] => ADP [cytosol] + H+ [cytosol] + Pi [cytosol] + 6-epipravastatin [extracellular]
   Genes: ABCC2 or ABCB11 or ABCG2
   Evidence: PMID 16714062, 17177112

181. 6-epi-pravastatin exit into portal blood (MAR12429)
   6-epipravastatin [cytosol] <=> 6-epipravastatin [extracellular]
   Evidence: PMID 11192473

182. pravastatin efflux into lumen for excretion into feces (MAR12821)
   ATP [cytosol] + H2O [cytosol] + pravastatin [cytosol] => ADP [cytosol] + H+ [cytosol] + Pi [cytosol] + pravastatin [extracellular]
   Genes: ABCC2 or ABCG2
   Evidence: PMID 17177112

183. uptake of pravastatin by enterocytes via proton coupled mechanism (MAR12825)
   H+ [extracellular] + pravastatin [extracellular] <=> H+ [cytosol] + pravastatin [cytosol]
   Evidence: PMID 11192473, 1680649, 11192473

184. pravastatin exit into portal blood (MAR12827)
   pravastatin [cytosol] <=> pravastatin [extracellular]
   Evidence: PMID 11192473

185. PVSitr (MAR12979)
   pravastatin [cytosol] <=> pravastatin [endoplasmic reticulum]

186. conversion of pravastatin to 3-alpha-5-beta-dihydroxy pravastatin in entercoytes (MAR12360), EC 1.14.13.-
   2 H+ + 2 NADPH + 2 O2 + pravastatin => 2 H2O + 2 NADP+ + 3'-alpha,5'beta-dihydroxy-pravastatin / 3'-alpha5'beta6'beta-trihydroxy pravastatin  (endoplasmic reticulum)
   Genes: CYP3A4
   Evidence: PMID 9929499, 1680649, 9804052, 11192473

187. 35DHPVSitr (MAR12889)
   3'-alpha,5'beta-dihydroxy-pravastatin / 3'-alpha5'beta6'beta-trihydroxy pravastatin [endoplasmic reticulum] <=> 3'-alpha,5'beta-dihydroxy-pravastatin / 3'-alpha5'beta6'beta-trihydroxy pravastatin [cytosol]

188. 3-alpha-5-beta-dihydroxy pravastatin exit into portal blood (MAR12361)
   3'-alpha,5'beta-dihydroxy-pravastatin / 3'-alpha5'beta6'beta-trihydroxy pravastatin [cytosol] <=> 3'-alpha,5'beta-dihydroxy-pravastatin / 3'-alpha5'beta6'beta-trihydroxy pravastatin [extracellular]
   Evidence: PMID 11192473

189. oxidation of pravastatin to 3-hydroxy pravastatin in hepatocytes (MAR12375), EC 1.14.13.-, 1.14.14.94
   H+ + NADPH + O2 + pravastatin => H2O + NADP+ + 3'-S-hydroxy-pravastatin  (endoplasmic reticulum)
   Genes: CYP3A4 or CYP4F2 or CYP4F3
   Evidence: PMID 9929499, 1680649, 9804052, 11192473

190. 3HPVSitr (MAR12894)
   3'-S-hydroxy-pravastatin [endoplasmic reticulum] <=> 3'-S-hydroxy-pravastatin [cytosol]

191. efflux of 3-S-hydroxy-pravastatin into bile (MAR12376)
   ATP [cytosol] + H2O [cytosol] + 3'-S-hydroxy-pravastatin [cytosol] => ADP [cytosol] + H+ [cytosol] + Pi [cytosol] + 3'-S-hydroxy-pravastatin [extracellular]
   Genes: ABCC2 or ABCB11 or ABCG2
   Evidence: PMID 16714062, 17177112

192. 3-hydroxy pravastatin exit into portal blood (MAR12377)
   3'-S-hydroxy-pravastatin [cytosol] <=> 3'-S-hydroxy-pravastatin [extracellular]
   Evidence: PMID 11192473

193. 3HPVSCOAhc (MAR12991)
   ATP + CoA + 3'-S-hydroxy-pravastatin => AMP + PPi + 3'-S-hydroxy-pravastatin-CoA  (cytosol)

194. 3HPVSCOAitm (MAR12895)
   3'-S-hydroxy-pravastatin-CoA [mitochondria] <=> 3'-S-hydroxy-pravastatin-CoA [cytosol]

195. 3HPVSCOAitx (MAR12896)
   3'-S-hydroxy-pravastatin-CoA [cytosol] <=> 3'-S-hydroxy-pravastatin-CoA [peroxisome]

196. acyl-CoA oxidase (MAR12372), EC 1.3.3.6, 4.2.1.17, 1.1.1.35, 2.3.1.16
   2 CoA + 2 H2O + 2 NAD+ + O2 + 3'-S-hydroxy-pravastatin-CoA => 2 acetyl-CoA + 2 H+ + 2 H2O2 + 2 NADH + 3'-S-hydroxy-pravastatin-tetranor-CoA  (peroxisome)
   Genes: ACAA1 or EHHADH or HSD17B4 or ACOX1
   Evidence: PMID 1680649

197. oxidation of pravastatin to desacyl pravastatin in hepatocytes (MAR12569), EC 1.14.13.-
   6 H+ + NADPH + 5 SAH + pravastatin => 2 H2O + NADP+ + 5 SAM + desacyl dehydro-pravastatin  (endoplasmic reticulum)
   Genes: CYP3A4
   Evidence: PMID 9929499, 1680649, 9804052, 11192474

198. DSPVSitr (MAR12946)
   desacyl dehydro-pravastatin [endoplasmic reticulum] <=> desacyl dehydro-pravastatin [cytosol]

199. efflux of desacyl dehydro-pravastatin into bile (MAR12570)
   ATP [cytosol] + H2O [cytosol] + desacyl dehydro-pravastatin [cytosol] => ADP [cytosol] + H+ [cytosol] + Pi [cytosol] + desacyl dehydro-pravastatin [extracellular]
   Genes: ABCC2 or ABCB11 or ABCG2
   Evidence: PMID 16714062, 17177112

200. exit of desacyl dehydro-pravastatin into hepatic vein (MAR12571)
   desacyl dehydro-pravastatin [cytosol] <=> desacyl dehydro-pravastatin [extracellular]
   Evidence: PMID 1680649, 11192473, 9804052, 16714062, 18563955

201. glucuronidation of pravastatin in hepatocytes (MAR12822)
   UDP-glucuronate + pravastatin => H+ + UDP + pravastatin glucuronide  (endoplasmic reticulum)
   Evidence: PMID 1680649, 11950779

202. PVSGLUCitr (MAR12980)
   pravastatin glucuronide [endoplasmic reticulum] <=> pravastatin glucuronide [cytosol]

203. efflux of pravastatin glucuronide into bile (MAR12823)
   ATP [cytosol] + H2O [cytosol] + pravastatin glucuronide [cytosol] => ADP [cytosol] + H+ [cytosol] + Pi [cytosol] + pravastatin glucuronide [extracellular]
   Genes: ABCC2 or ABCB11 or ABCG2
   Evidence: PMID 16714062, 17177112

204. exit of pravastatin glucuronide into hepatic vein (MAR12824)
   pravastatin glucuronide [cytosol] <=> pravastatin glucuronide [extracellular]
   Evidence: PMID 1680649, 11192473, 9804052, 16714062, 18563955

205. formation of triol metabolite of pravastatin in hepatocytes (MAR12869), EC 1.14.13.-
   2 H+ + 2 NADPH + 2 O2 + pravastatin => H2O2 + 2 NADP+ + triol metabolite of pravastatin  (endoplasmic reticulum)
   Genes: CYP3A4
   Evidence: PMID 9929499, 1680649, 9804052, 11192474

206. cytochrome P450 (MAR12406), EC 1.14.13.-
   H+ + NADPH + O2 + triol metabolite of pravastatin => 2 H2O + NADP+ + 3-keto-5,6,-dihydroxy-pravastatin  (endoplasmic reticulum)
   Genes: CYP3A4
   Evidence: PMID 9929499, 1680649, 9804052, 11192474

207. 56DHPVSitr (MAR12908)
   3-keto-5,6,-dihydroxy-pravastatin [endoplasmic reticulum] <=> 3-keto-5,6,-dihydroxy-pravastatin [cytosol]

208. efflux of 3-keto-5,6,-dihydroxy-pravastatin into bile (MAR12407)
   ATP [cytosol] + H2O [cytosol] + 3-keto-5,6,-dihydroxy-pravastatin [cytosol] => ADP [cytosol] + H+ [cytosol] + Pi [cytosol] + 3-keto-5,6,-dihydroxy-pravastatin [extracellular]
   Genes: ABCC2 or ABCB11 or ABCG2
   Evidence: PMID 16714062, 17177112

209. exit of 3-keto-5,6,-dihydroxy-pravastatin into hepatic vein (MAR12408)
   3-keto-5,6,-dihydroxy-pravastatin [cytosol] <=> 3-keto-5,6,-dihydroxy-pravastatin [extracellular]
   Evidence: PMID 1680649, 11192473, 9804052, 16714062, 18563955

210. TRIPVSitr (MAR13019)
   triol metabolite of pravastatin [endoplasmic reticulum] <=> triol metabolite of pravastatin [cytosol]

211. efflux of triol metabolite of pravastatin into bile (MAR12870)
   ATP [cytosol] + H2O [cytosol] + triol metabolite of pravastatin [cytosol] => ADP [cytosol] + H+ [cytosol] + Pi [cytosol] + triol metabolite of pravastatin [extracellular]
   Genes: ABCC2 or ABCB11 or ABCG2
   Evidence: PMID 16714062, 17177112

212. exit of triol metabolite of pravastatin into hepatic vein (MAR12871)
   triol metabolite of pravastatin [cytosol] <=> triol metabolite of pravastatin [extracellular]
   Evidence: PMID 1680649, 11192473, 9804052, 16714062, 18563955

213. efflux of pitavastatin by BCRP from the enterocytes into lumen (MAR12811), EC 7.6.2.2
   ATP [cytosol] + H2O [cytosol] + pitavastatin [cytosol] => ADP [cytosol] + H+ [cytosol] + Pi [cytosol] + pitavastatin [extracellular]
   Genes: ABCG2
   Note: https://link.springer.com/chapter/10.1007/978-1-4419-0840-7_2

214. efflux of pitavastatin from enterocytes into portal blood (MAR12819)
   pitavastatin [cytosol] <=> pitavastatin [extracellular]
   Evidence: PMID 17721009, 17657716, 17086094

215. PTVSTitr (MAR13021)
   pitavastatin [cytosol] <=> pitavastatin [endoplasmic reticulum]

216. glucuronidation of pitavastatin in hepatocytes (MAR12812), EC 2.4.1.17
   UDP-glucuronate + pitavastatin => UDP + pitavastatin-glucuronide  (endoplasmic reticulum)
   Genes: UGT1A6 or UGT2B7 or UGT1A1 or UGT1A3 or UGT1A4
   Evidence: PMID 12519692, 15801541, 11950779

217. pitavastatin acyl glucuronide lactonisation (MAR12813)
   pitavastatin-glucuronide => glucuronate + pitavastatin-lactone  (endoplasmic reticulum)
   Evidence: PMID 12519692, 15801541, 11950779

218. hydrolysis of latone to free acid form of pitavastatin in hepatocytes (MAR12818), EC 3.1.1.2
   H2O + pitavastatin-lactone => H+ + pitavastatin  (endoplasmic reticulum)
   Genes: PON3
   Evidence: PMID 12519692, 15801541, 11950779

219. oxidation of pitavastatin to pitavastatin-M13 in hepatocytes (MAR12815), EC 1.14.13.-, 1.14.14.1
   H+ + NADPH + O2 + pitavastatin => H2O + NADP+ + pitavastatin-M13  (endoplasmic reticulum)
   Genes: CYP2C9 or CYP2C8
   Evidence: PMID 12519692, 10077432

220. PTVSTM13itr (MAR12975)
   pitavastatin-M13 [endoplasmic reticulum] <=> pitavastatin-M13 [cytosol]

221. PTVSTM13te (MAR12976)
   pitavastatin-M13 [cytosol] <=> pitavastatin-M13 [extracellular]

222. oxidation of pitavastatin to pitavastatin-M3 in hepatocytes (MAR12817), EC 1.14.13.-
   H+ + NADPH + O2 + pitavastatin => 2 H2O + NADP+ + pitavastatin-M3  (endoplasmic reticulum)
   Genes: CYP3A4
   Evidence: PMID 12519692, 10077432

223. PTVSTM3itr (MAR12978)
   pitavastatin-M3 [cytosol] <=> pitavastatin-M3 [endoplasmic reticulum]

224. PTVSTLACitr (MAR12974)
   pitavastatin-lactone [endoplasmic reticulum] <=> pitavastatin-lactone [cytosol]

225. exit of pravastatin-lactone into hepatic vein (MAR12814)
   pitavastatin-lactone [cytosol] <=> pitavastatin-lactone [extracellular]
   Evidence: PMID 12519692, 22356292

226. efflux of fluvastatin into bile for excretion into faeces (MAR12725)
   ATP [cytosol] + H2O [cytosol] + fluvastatin [cytosol] => ADP [cytosol] + H+ [cytosol] + Pi [cytosol] + fluvastatin [extracellular]
   Evidence: PMID 16046661, 16026004, 11368292
   Note: ISBN:9780071769396

227. efflux of fluvastatin from enterocytes into portal blood (MAR12726)
   fluvastatin [cytosol] <=> fluvastatin [extracellular]
   Evidence: PMID 11368292

228. threo isomer formation of fluvastatin (MAR12854)
   fluvastatin => threo-isomer of fluvastain  (cytosol)
   Evidence: PMID 8104114

229. exit of threo-isomer of fluvastain into hepatic vein for excretion in urine (MAR12855)
   threo-isomer of fluvastain [cytosol] <=> threo-isomer of fluvastain [extracellular]
   Evidence: PMID 8104114, 11368292

230. FVSitx (MAR12948)
   fluvastatin [cytosol] <=> fluvastatin [peroxisome]

231. formation of deoxy-fluvastatin-dinor (MAR12562), EC 1.3.3.6, 4.2.1.17, 1.1.1.35, 2.3.1.16
   CoA + H2O + NAD+ + fluvastatin => acetyl-CoA + H+ + H2O2 + NADH + deoxy-fluvastatin-dinor  (peroxisome)
   Genes: ACAA1 or EHHADH or HSD17B4 or ACOX1
   Evidence: PMID 9804052, 8104114

232. DEOXFVSitx (MAR12944)
   deoxy-fluvastatin-dinor [cytosol] <=> deoxy-fluvastatin-dinor [peroxisome]

233. FVSCOAhc (MAR12994)
   ATP + CoA + fluvastatin => AMP + PPi + fluvastatin-CoA form  (cytosol)

234. FVSCOAitx (MAR12949)
   fluvastatin-CoA form [cytosol] <=> fluvastatin-CoA form [peroxisome]

235. acyl-CoA oxidase (fluvastatin-CoA form) (MAR12808), EC 1.3.3.6, 4.2.1.17, 1.1.1.35, 2.3.1.16, 1.14.13.-
   4 CoA + 2 FAD + 2 H2O + 4 NAD+ + NADPH + fluvastatin-CoA form => 4 acetyl-CoA + 2 FADH2 + 3 H+ + 4 NADH + NADP+ + des-isoproylpropionic-acid-fluvastatin-CoA  (peroxisome)
   Genes: ACAA1 or EHHADH or HSD17B4 or CYP2C9 or ACOX1
   Evidence: PMID 9804052, 8104114

236. PROFVSCOAitx (MAR12973)
   des-isoproylpropionic-acid-fluvastatin-CoA [peroxisome] <=> des-isoproylpropionic-acid-fluvastatin-CoA [cytosol]

237. SAM to SAH conversion (MAR12809)
   H2O + 2 SAM + des-isoproylpropionic-acid-fluvastatin-CoA => CoA + 3 H+ + 2 SAH + des-isoproylpropionic-acid-fluvastatin  (cytosol)
   Evidence: PMID 9804052, 8104114

238. exit of des-isoproylpropionic-acid-fluvastatin into hepatic vein (MAR12810)
   des-isoproylpropionic-acid-fluvastatin [cytosol] <=> des-isoproylpropionic-acid-fluvastatin [extracellular]
   Evidence: PMID 8104114, 11368292

239. FVSitr (MAR13023)
   fluvastatin [cytosol] <=> fluvastatin [endoplasmic reticulum]

240. oxidation of fluvastatin to 5-hydroxy-fluvastatin in hepatocytes (MAR12414), EC 1.14.13.-, 1.14.14.1
   H+ + NADPH + O2 + fluvastatin => H2O + NADP+ + 5-hydroxy-fluvastatin  (endoplasmic reticulum)
   Genes: CYP2D6 or CYP2C9 or CYP2C8 or CYP3A4
   Evidence: PMID 10064574, 11368292, 8104114, 9804052

241. glucuronidation of 5-hydroxy-fluvastatin (MAR12412)
   UDP-glucuronate + 5-hydroxy-fluvastatin => H+ + UDP + 5-hydroxy-fluvastatin-glucuronide  (endoplasmic reticulum)
   Evidence: PMID 8104114

242. 5OHFVSGLUitr (MAR12911)
   5-hydroxy-fluvastatin-glucuronide [cytosol] <=> 5-hydroxy-fluvastatin-glucuronide [endoplasmic reticulum]

243. glucuronidation of 6-hydroxy-fluvastatin (MAR12444)
   UDP-glucuronate + 5-hydroxy-fluvastatin => H+ + UDP + 6-hydroxy-fluvastatin-glucuronide  (endoplasmic reticulum)
   Evidence: PMID 8104114

244. 6OHFVSGLUitr (MAR12922)
   6-hydroxy-fluvastatin-glucuronide [cytosol] <=> 6-hydroxy-fluvastatin-glucuronide [endoplasmic reticulum]

245. 5OHFVSitr (MAR12910)
   5-hydroxy-fluvastatin [endoplasmic reticulum] <=> 5-hydroxy-fluvastatin [cytosol]

246. efflux of 5-hydroxy-fluvastatin into bile for excretion into faeces (MAR12415)
   ATP [cytosol] + H2O [cytosol] + 5-hydroxy-fluvastatin [cytosol] => ADP [cytosol] + H+ [cytosol] + Pi [cytosol] + 5-hydroxy-fluvastatin [extracellular]
   Evidence: PMID 16046661, 16026004, 11368292
   Note: ISBN:9780071769396

247. oxidation of fluvastatin to 6-hydroxy-fluvastatin in hepatocytes (MAR12446), EC 1.14.13.-
   H+ + NADPH + O2 + fluvastatin => H2O + NADP+ + 6-hydroxy-fluvastatin  (endoplasmic reticulum)
   Genes: CYP2C9
   Evidence: PMID 10064574, 11368292, 8104114, 9804052

248. 6OHFVSitr (MAR12921)
   6-hydroxy-fluvastatin [cytosol] <=> 6-hydroxy-fluvastatin [endoplasmic reticulum]

249. oxidation of fluvastatin to N-desisopropyl-fluvastatin in hepatocytes (MAR12564), EC 1.14.13.-
   4 H+ + NADPH + O2 + 3 SAH + fluvastatin => H2O2 + NADP+ + 3 SAM + N-desisopropyl-fluvastatin  (endoplasmic reticulum)
   Genes: CYP2C9
   Evidence: PMID 10064574, 11368292, 8104114, 9804052

250. DESFVSitr (MAR12945)
   N-desisopropyl-fluvastatin [cytosol] <=> N-desisopropyl-fluvastatin [endoplasmic reticulum]

251. glucuronidation of fluvastatin (MAR12720)
   UDP-glucuronate + fluvastatin => UDP + fluvstatin-glucuronide  (endoplasmic reticulum)
   Evidence: PMID 15801541, 11950779, 8104114

252. fluvastatin acyl glucuronide lactonisation (MAR12857)
   fluvstatin-glucuronide => glucuronate + trans-lactone-fluvastatin  (endoplasmic reticulum)
   Evidence: PMID 15801541, 11950779, 8104114

253. hydrolysis of lactone to fluvastatin in hepatocytes (MAR12724)
   H2O + trans-lactone-fluvastatin => H+ + fluvastatin  (endoplasmic reticulum)
   Evidence: PMID 15801541, 11950779, 8104114

254. TLACFVSitr (MAR12984)
   trans-lactone-fluvastatin [endoplasmic reticulum] <=> trans-lactone-fluvastatin [cytosol]

255. exit of trans-lactone-fluvastatin into hepatic vein for excretion in urine (MAR12858)
   trans-lactone-fluvastatin [cytosol] <=> trans-lactone-fluvastatin [extracellular]
   Evidence: PMID 8104114, 11368292

256. efflux of cerivastatin by P-gp or BCRP from the enterocytes into lumen (MAR12537), EC 7.6.2.2
   ATP [cytosol] + H2O [cytosol] + cerivastatin [cytosol] => ADP [cytosol] + H+ [cytosol] + Pi [cytosol] + cerivastatin [extracellular]
   Genes: ABCB1 or ABCG2
   Evidence: PMID 20103563

257. cerivastatin uptake by hepatocytes by active transport (MAR12536)
   ATP [cytosol] + H2O [cytosol] + cerivastatin [extracellular] => ADP [cytosol] + H+ [cytosol] + Pi [cytosol] + cerivastatin [cytosol]
   Evidence: PMID 10976657

258. cerivastatin uptake by enterocytes (MAR12550)
   cerivastatin [extracellular] <=> cerivastatin [cytosol]
   Evidence: PMID 10976657

259. CRVSitr (MAR12939)
   cerivastatin [cytosol] <=> cerivastatin [endoplasmic reticulum]

260. demethylation of cerivastatin to M1 in hepatocytes (MAR12539), EC 1.14.14.1, 1.14.13.-
   2 H+ + NADPH + O2 + SAH + cerivastatin => H2O2 + NADP+ + SAM + cerivastatin-M1  (endoplasmic reticulum)
   Genes: CYP2C8 or CYP3A4
   Evidence: PMID 12433802, 9172950, 10976657, 20739906, 9804052, 11129127

261. hydroxylation of cerivastatin-M1 to M24 in hepatocytes (MAR12533), EC 1.14.14.1, 1.14.13.-
   H+ + NADPH + O2 + cerivastatin-M1 => H2O + NADP+ + cerivastatin-M24  (endoplasmic reticulum)
   Genes: CYP2C8 or CYP3A4
   Evidence: PMID 10976657, 12433802, 9172950, 10976657, 20739906, 9804052, 11129127

262. CRVSM24itr (MAR12941)
   cerivastatin-M24 [endoplasmic reticulum] <=> cerivastatin-M24 [cytosol]

263. efflux of cerivastatin-M24 into bile (MAR12547), EC 7.6.2.2
   ATP [cytosol] + H2O [cytosol] + cerivastatin-M24 [cytosol] => ADP [cytosol] + H+ [cytosol] + Pi [cytosol] + cerivastatin-M24 [extracellular]
   Genes: ABCG2
   Note: https://link.springer.com/chapter/10.1007/978-1-4419-0840-7_2

264. exit of cerivastatin-M24 into hepatic vein (MAR12548)
   cerivastatin-M24 [cytosol] <=> cerivastatin-M24 [extracellular]
   Evidence: PMID 10976657

265. glucuronidation of cerivastatin-M1 (MAR12557), EC 2.4.1.17
   UDP-glucuronate + cerivastatin-M1 => UDP + cerivastatin-M1-glucuronide  (endoplasmic reticulum)
   Genes: UGT1A1 or UGT1A3
   Evidence: PMID 9172950, 11950779, 15801541

266. beta-glucuronidase of cerivastatin-M1-glucuronide to M1 form (MAR12540), EC 3.2.1.31
   H2O + cerivastatin-M1-glucuronide => glucuronate + H+ + cerivastatin-M1  (endoplasmic reticulum)
   Evidence: PMID 9172950, 11950779, 15801541

267. spontaneous lactonisation of cerivastatin-M1 acyl glucuronide (MAR12542)
   cerivastatin-M1-glucuronide => glucuronate + cerivastatin-M22  (endoplasmic reticulum)
   Evidence: PMID 9172950, 11950779, 15801541

268. CRVSM22itr (MAR12940)
   cerivastatin-M22 [endoplasmic reticulum] <=> cerivastatin-M22 [cytosol]

269. hydrolysis of cerivastatin-M22 (lactone) to M1 (MAR12538)
   H2O + cerivastatin-M22 => H+ + cerivastatin-M1  (cytosol)
   Evidence: PMID 9172950, 11950779, 15801541

270. exit of cerivastatin-M1 into hepatic vein (MAR12534)
   cerivastatin-M1 [cytosol] <=> cerivastatin-M1 [extracellular]
   Evidence: PMID 10976657

271. efflux of cerivastatin-M1 into bile (MAR12541), EC 7.6.2.2
   ATP [cytosol] + H2O [cytosol] + cerivastatin-M1 [cytosol] => ADP [cytosol] + H+ [cytosol] + Pi [cytosol] + cerivastatin-M1 [extracellular]
   Genes: ABCG2
   Note: https://link.springer.com/chapter/10.1007/978-1-4419-0840-7_2

272. hydroxylation of cerivastatin to M23 in hepatocytes (MAR12543), EC 1.14.14.1
   H+ + NADPH + O2 + cerivastatin => H2O + NADP+ + cerivastatin-M23  (endoplasmic reticulum)
   Genes: CYP2C8
   Evidence: PMID 12433802, 9172950, 10976657, 20739906, 9804052, 11129127

273. demethylation of cerivastatin-M23 to M24 in hepatocytes (MAR12535), EC 1.14.14.1, 1.14.13.-
   2 H+ + NADPH + O2 + SAH + cerivastatin-M23 => H2O2 + NADP+ + SAM + cerivastatin-M24  (endoplasmic reticulum)
   Genes: CYP2C8 or CYP3A4
   Evidence: PMID 10976657, 12433802, 9172950, 10976657, 20739906, 9804052, 11129127

274. glucuronidation of cerivastatin-M23 (MAR12558), EC 2.4.1.17
   UDP-glucuronate + cerivastatin-M23 => UDP + cerivastatin-M23-glucuronide  (endoplasmic reticulum)
   Genes: UGT1A1 or UGT1A3
   Evidence: PMID 9172950, 11950779, 15801541

275. beta-glucuronidase of cerivastatin-M23-glucuronide to M23 form (MAR12544), EC 3.2.1.31
   H2O + cerivastatin-M23-glucuronide => glucuronate + H+ + cerivastatin-M23  (endoplasmic reticulum)
   Evidence: PMID 9172950, 11950779, 15801541

276. spontaneous lactonisation of cerivastatin-M23 acyl glucuronide (MAR12549)
   cerivastatin-M23-glucuronide => glucuronate + cerivastatin-M31  (endoplasmic reticulum)
   Evidence: PMID 9172950, 11950779, 15801541

277. CRVSM31itr (MAR12942)
   cerivastatin-M31 [cytosol] <=> cerivastatin-M31 [endoplasmic reticulum]

278. conversion of lactone to acid form of atorvastatin in hepatocytes (MAR12511), EC 3.1.1.2
   H2O + atorvastatin-lactone => H+ + atorvastatin-acid  (cytosol)
   Genes: PON3
   Evidence: PMID 11038166, 14531725, 11950779

279. uptake of atorvastatin by enterocytes by MCT1 (MAR12509)
   H+ [extracellular] + atorvastatin-acid [extracellular] <=> H+ [cytosol] + atorvastatin-acid [cytosol]
   Genes: SLC16A1
   Evidence: PMID 10751037, 14695265, 9639576

280. passive diffusion of atorvastatin into enterocytes (MAR12513)
   atorvastatin-acid [extracellular] <=> atorvastatin-acid [cytosol]
   Evidence: PMID 21710988, 14531725

281. efflux of atorvastatin acid by P-gp from the enterocytes into lumen (MAR12514), EC 7.6.2.2
   ATP [cytosol] + H2O [cytosol] + atorvastatin-acid [cytosol] => ADP [cytosol] + H+ [cytosol] + Pi [cytosol] + atorvastatin-acid [extracellular]
   Genes: ABCB1
   Evidence: PMID 10751037, 15616150

282. lactonization of atorvastatin in hepatocytes (MAR12520)
   ATP + atorvastatin-acid => AMP + PPi + atorvastatin-lactone  (cytosol)
   Evidence: PMID 11038166, 14531725, 11950779

283. passive diffusion of atorvastatin lactone into hepatocytes (MAR12522)
   atorvastatin-lactone [extracellular] <=> atorvastatin-lactone [cytosol]
   Evidence: PMID 21710988, 14531725

284. efflux of atorvastatin lactone by P-gp from the enterocytes into lumen (MAR12523), EC 7.6.2.2
   ATP [cytosol] + H2O [cytosol] + atorvastatin-lactone [cytosol] => ADP [cytosol] + H+ [cytosol] + Pi [cytosol] + atorvastatin-lactone [extracellular]
   Genes: ABCB1
   Evidence: PMID 15616150

285. ATVLACitr (MAR13010)
   atorvastatin-lactone [cytosol] <=> atorvastatin-lactone [endoplasmic reticulum]

286. cytochrome P450 (atorvastatin-lactone) (MAR12349), EC 1.14.13.-, 1.14.14.1
   H+ + NADPH + O2 + atorvastatin-lactone => H2O + NADP+ + 2-hydroxy-atorvastatin-lactone / ortho-hydroxy-atorvastatin lactone  (endoplasmic reticulum)
   Genes: CYP3A5 or CYP3A4
   Evidence: PMID 14531725, 9804052, 12036392, 15998357, 16388406, 18720283

287. glucuronidation of 2-hydroxy-atorvastatin-lactone in hepatocytes (MAR12347), EC 2.4.1.17
   UDP-glucuronate + 2-hydroxy-atorvastatin-lactone / ortho-hydroxy-atorvastatin lactone => H+ + UDP + 2-hydroxy-atorvastatin-lactone-glucuronide  (endoplasmic reticulum)
   Genes: UGT1A3 or UGT1A4
   Evidence: PMID 17470524, 16258024

288. 2HATVLACGLUCitr (MAR12885)
   2-hydroxy-atorvastatin-lactone-glucuronide [endoplasmic reticulum] <=> 2-hydroxy-atorvastatin-lactone-glucuronide [cytosol]

289. efflux of 2-hydroxy-atorvastatin-lactone-glucuronide into bile (MAR12348)
   ATP [cytosol] + H2O [cytosol] + 2-hydroxy-atorvastatin-lactone-glucuronide [cytosol] => ADP [cytosol] + H+ [cytosol] + Pi [cytosol] + 2-hydroxy-atorvastatin-lactone-glucuronide [extracellular]
   Genes: ABCC2 or ABCB1
   Evidence: PMID 17470524, 16258024